One subsystem of EMBL GEMs Odoribacter laneus YIT 12061, a genome-scale metabolic model of Odoribacter laneus YIT 12061: 6 reactions and 1 gene.
The model file names no subsystems; reactions are grouped by the subsystem or pathway that their identifiers have in BiGG, VMH, KEGG or MetaCyc, so a group may be only a fragment of its pathway.

reaction | equation | compartment | EC | gene rule | PMID
4 hydroxyphenylacetate 3 monooxygenase FADH2 | FADH2 + O2 + 4-Hydroxyphenylacetate → FAD + H2O + 3-4-Dihydroxyphenylacetate | cytosol | 1.14.14.9 | - | -
3 4 dihydroxyphenylacetate 2 3 dioxygenase | O2 + 3-4-Dihydroxyphenylacetate → H+ + 2-Hydroxy-5-carboxymethylmuconate-Semialdehyde | cytosol | 1.13.11.15 | HMPREF9449_RS06630 [WP_009136480_1] | -
5 carboxymethyl 2 hydroxymuconate delta isomerase | 5-Carboxymethyl-2-hydroxymuconate → 5-Carboxy-2-oxohept-3-enedioate | cytosol | 5.3.3.10 | - | -
5 carboxy 2 oxohept 3 enedioate decarboxylation | H+ + 5-Carboxy-2-oxohept-3-enedioate → CO2 + 2-Hydroxyhepta-2-4-dienedioate | cytosol | - | - | -
2hh24dd hydratase | H2O + 2-Hydroxyhepta-2-4-dienedioate → 4-Hydroxy-2-ketopimelate | cytosol | - | - | -
4h2kpi Lyase | 4-Hydroxy-2-ketopimelate → Pyruvate + Succinic semialdehyde | cytosol | 4.1.2.52 | - | -

Subsystem: 4 hydroxyphenylacetate catabolism